A KEGG organism pathway
Organism: Leishmania major (Eukaryotes > Protists > Euglenozoa > Kinetoplasts)
The steps and any description are KEGG's general ones. This genome's genes are matched to them by orthology.

Reaction sequence 1:
1. UMP <=> UDP. ATP + UMP <=> ADP + UDP (R00158, EC 2.7.4.14). Catalysed by UMP-CMP kinase 2, mitochondrial: LMJF_01_0090.
2. UDP <=> UTP. ATP + UDP <=> ADP + UTP (R00156, EC 2.7.4.6). Catalysed by nucleoside-diphosphate kinase: LMJF_32_2950, LMJF_34_2980, LMJF_35_3870.
3. UTP => CTP. ATP + UTP + Ammonia <=> ADP + Orthophosphate + CTP (R00571, EC 6.3.4.2). Catalysed by CTP synthase: LMJF_20_0560. Alternatively: ATP + UTP + L-Glutamine + H2O <=> ADP + Orthophosphate + CTP + L-Glutamate (R00573, EC 6.3.4.2). Catalysed by CTP synthase: LMJF_20_0560.
4. CTP <=> CDP. ATP + CDP <=> ADP + CTP (R00570, EC 2.7.4.6). Catalysed by nucleoside-diphosphate kinase: LMJF_32_2950, LMJF_34_2980, LMJF_35_3870.

Reaction sequence 2:
1. IMP => N6-(1,2-Dicarboxyethyl)-AMP. GTP + IMP + L-Aspartate <=> GDP + Orthophosphate + N6-(1,2-Dicarboxyethyl)-AMP (R01135, EC 6.3.4.4). Catalysed by adenylosuccinate synthase: LMJF_13_1190.
2. N6-(1,2-Dicarboxyethyl)-AMP => AMP. N6-(1,2-Dicarboxyethyl)-AMP <=> Fumarate + AMP (R01083, EC 4.3.2.2). Catalysed by adenylosuccinate lyase: LMJF_04_0460.
3. AMP => ADP. ATP + AMP <=> 2 ADP (R00127, EC 2.7.4.3). Catalysed by adenylate kinase: LMJF_04_0960, LMJF_21_1250, LMJF_25_2370, LMJF_34_0110, LMJF_34_0120, LMJF_36_1360; adenylate kinase: LMJF_30_1890.
4. ADP => ATP. ATP + NDP <=> ADP + Nucleoside triphosphate (R00331, EC 2.7.4.6). Catalysed by nucleoside-diphosphate kinase: LMJF_32_2950, LMJF_34_2980, LMJF_35_3870.

Reaction sequence 3:
1. Tetrahydrofolate => 5,10-Methylenetetrahydrofolate. 5,10-Methylenetetrahydrofolate + Glycine + H2O <=> Tetrahydrofolate + L-Serine (R00945, EC 2.1.2.1). Catalysed by glycine hydroxymethyltransferase: SHMT-S (LMJF_14_1320), SHMT-L (LMJF_28_2370).
2. 5,10-Methylenetetrahydrofolate <=> 5,10-Methenyltetrahydrofolate. 5,10-Methylenetetrahydrofolate + NADP+ <=> 5,10-Methenyltetrahydrofolate + NADPH (R01220, EC 1.5.1.5). Catalysed by methylenetetrahydrofolate dehydrogenase (NADP+) / methenyltetrahydrofolate cyclohydrolase / formyltetrahydrofolate synthetase: FTHS (LMJF_30_2600).
3. 5,10-Methenyltetrahydrofolate <=> 10-Formyltetrahydrofolate. 5,10-Methenyltetrahydrofolate + H2O <=> 10-Formyltetrahydrofolate + H+ (R01655, EC 3.5.4.9). Catalysed by methylenetetrahydrofolate dehydrogenase (NADP+) / methenyltetrahydrofolate cyclohydrolase / formyltetrahydrofolate synthetase: FTHS.
4. 10-Formyltetrahydrofolate => Tetrahydrofolate. Tetrahydrofolate + Formate + ATP <=> ADP + Orthophosphate + 10-Formyltetrahydrofolate (R00943, EC 6.3.4.3). Catalysed by methylenetetrahydrofolate dehydrogenase (NADP+) / methenyltetrahydrofolate cyclohydrolase / formyltetrahydrofolate synthetase: FTHS.

Reaction sequence 4:
1. Octanoyl-[acp] => [Lipoyl-carrier protein E2]-N6-octanoyl-L-lysine. Octanoyl-[acp] + Lipoyl-carrier protein E2 <=> [Lipoyl-carrier protein E2]-N6-octanoyl-L-lysine + Acyl-carrier protein (R12427, EC 2.3.1.181). Catalysed by lipoyl(octanoyl) transferase: LMJF_36_3080.
2. [Lipoyl-carrier protein E2]-N6-octanoyl-L-lysine => Enzyme N6-(dihydrolipoyl)lysine. [Lipoyl-carrier protein E2]-N6-octanoyl-L-lysine + [Fe-S] cluster scaffold protein carrying a [4Fe-4S]2+ cluster + 2 S-Adenosyl-L-methionine + 2 Reduced [2Fe-2S] ferredoxin + 8 H+ <=> Enzyme N6-(dihydrolipoyl)lysine + [Fe-S] cluster scaffold protein + 2 Hydrogen sulfide + 4 Fe2+ + 2 L-Methionine + 2 5'-Deoxyadenosine + 2 Oxidized [2Fe-2S] ferredoxin (R12423, EC 2.8.1.8). Catalysed by lipoyl synthase: LMJF_19_0350.
3. From the substrate of step 1: Octanoyl-[acp] => [Glycine cleavage system H]-N6-octanoyl-L-lysine. Octanoyl-[acp] + Glycine cleavage system H <=> [Glycine cleavage system H]-N6-octanoyl-L-lysine + Acyl-carrier protein (R12428, EC 2.3.1.181). Catalysed by lipoyl(octanoyl) transferase: LMJF_36_3080.
4. [Glycine cleavage system H]-N6-octanoyl-L-lysine => Dihydrolipoylprotein. [Glycine cleavage system H]-N6-octanoyl-L-lysine + [Fe-S] cluster scaffold protein carrying a [4Fe-4S]2+ cluster + 2 S-Adenosyl-L-methionine + 2 Reduced [2Fe-2S] ferredoxin + 8 H+ <=> Dihydrolipoylprotein + [Fe-S] cluster scaffold protein + 2 Hydrogen sulfide + 4 Fe2+ + 2 L-Methionine + 2 5'-Deoxyadenosine + 2 Oxidized [2Fe-2S] ferredoxin (R12424, EC 2.8.1.8). Catalysed by lipoyl synthase: LMJF_19_0350.

Reaction sequence 5 (genes listed for only part of it):
1. Pantothenate => D-4'-Phosphopantothenate. ATP + Pantothenate <=> ADP + D-4'-Phosphopantothenate (R03018, EC 2.7.1.33). Catalysed by type II pantothenate kinase: LMJF_28_0140.
2. D-4'-Phosphopantothenate => (R)-4'-Phosphopantothenoyl-L-cysteine. ATP + D-4'-Phosphopantothenate + L-Cysteine <=> AMP + Diphosphate + (R)-4'-Phosphopantothenoyl-L-cysteine (R04230, EC 6.3.2.51). Catalysed by phosphopantothenate---cysteine ligase (ATP): LMJF_25_1900.
3. (R)-4'-Phosphopantothenoyl-L-cysteine => Pantetheine 4'-phosphate. (R)-4'-Phosphopantothenoyl-L-cysteine <=> Pantetheine 4'-phosphate + CO2 (R03269, EC 4.1.1.36). Catalysed by phosphopantothenoylcysteine decarboxylase: LMJF_30_1540.
4. Pantetheine 4'-phosphate => Dephospho-CoA. Reaction R03035. No gene is listed for this step.
5. Dephospho-CoA => CoA. ATP + Dephospho-CoA <=> ADP + CoA (R00130, EC 2.7.1.24). Catalysed by dephospho-CoA kinase: LMJF_22_1530.

Reaction sequence 6:
1. L-Glutamate => gamma-L-Glutamyl-L-cysteine. ATP + L-Glutamate + L-Cysteine <=> ADP + Orthophosphate + gamma-L-Glutamyl-L-cysteine (R00894, EC 6.3.2.2). Catalysed by glutamate---cysteine ligase catalytic subunit: GSH1 (LMJF_18_1660).
2. gamma-L-Glutamyl-L-cysteine => Glutathione. ATP + gamma-L-Glutamyl-L-cysteine + Glycine <=> ADP + Orthophosphate + Glutathione (R00497, EC 6.3.2.3). Catalysed by glutathione synthase: LMJF_14_0910.

Further reactions:
L-Glutamate => L-Glutamyl-tRNA(Glu). tRNA(Glu) + L-Glutamate + ATP <=> L-Glutamyl-tRNA(Glu) + Diphosphate + AMP (R05578, EC 6.1.1.17). Catalysed by glutamyl-tRNA synthetase: LMJF_30_3240.
Coproporphyrinogen III => Protoporphyrinogen IX. Coproporphyrinogen III + Oxygen <=> Protoporphyrinogen IX + 2 CO2 + 2 H2O (R03220, EC 1.3.3.3). Catalysed by coproporphyrinogen III oxidase: LMJF_06_1270.
Protoporphyrinogen IX => Protoporphyrin. Protoporphyrinogen IX + 3 Quinone <=> Protoporphyrin + 3 Hydroquinone (R09489, EC 1.3.5.3). Catalysed by menaquinone-dependent protoporphyrinogen oxidase: LMJF_06_1280.
Protoporphyrin => Heme. Protoporphyrin + Fe2+ <=> Heme + 2 H+ (R00310, EC 4.98.1.1). Catalysed by protoporphyrin/coproporphyrin ferrochelatase: LMJF_17_1460.
Malonyl-[acp] methyl ester => 3-Ketoglutaryl-[acp] methyl ester. Malonyl-[acp] methyl ester + Malonyl-[acyl-carrier protein] <=> 3-Ketoglutaryl-[acp] methyl ester + CO2 + Acyl-carrier protein (R10115, EC 2.3.1.179). Catalysed by 3-oxoacyl-[acyl-carrier-protein] synthase II: LMJF_33_2720.
3-Ketoglutaryl-[acp] methyl ester => 3-Hydroxyglutaryl-[acp] methyl ester. 3-Ketoglutaryl-[acp] methyl ester + NADPH + H+ <=> 3-Hydroxyglutaryl-[acp] methyl ester + NADP+ (R10116, EC 1.1.1.100). Catalysed by 3-oxoacyl-[acyl-carrier protein] reductase: KAR1 (LMJF_27_2440).
Glutaryl-[acp] methyl ester => 3-Ketopimeloyl-[acp] methyl ester. Glutaryl-[acp] methyl ester + Malonyl-[acyl-carrier protein] <=> 3-Ketopimeloyl-[acp] methyl ester + CO2 + Acyl-carrier protein (R10119, EC 2.3.1.179). Catalysed by 3-oxoacyl-[acyl-carrier-protein] synthase II: LMJF_33_2720.
3-Ketopimeloyl-[acp] methyl ester => 3-Hydroxypimeloyl-[acp] methyl ester. 3-Ketopimeloyl-[acp] methyl ester + NADPH + H+ <=> 3-Hydroxypimeloyl-[acp] methyl ester + NADP+ (R10120, EC 1.1.1.100). Catalysed by 3-oxoacyl-[acyl-carrier protein] reductase: KAR1.
Riboflavin => FMN. ATP + Riboflavin <=> ADP + FMN (R00549, EC 2.7.1.26). Catalysed by riboflavin kinase: LMJF_35_3160.
FMN => FAD. ATP + FMN <=> Diphosphate + FAD (R00161, EC 2.7.7.2). Catalysed by FAD synthetase: LMJF_28_0270.
2-Methoxy-6-all-trans-polyprenyl-1,4-benzoquinol => 5-Methoxy-2-methyl-3-(all-trans-polyprenyl)benzene-1,4-diol. S-Adenosyl-L-methionine + 2-Methoxy-6-all-trans-polyprenyl-1,4-benzoquinol <=> S-Adenosyl-L-homocysteine + 5-Methoxy-2-methyl-3-(all-trans-polyprenyl)benzene-1,4-diol (R09737, EC 2.1.1.201). Catalysed by 2-methoxy-6-polyprenyl-1,4-benzoquinol methylase: LMJF_36_5360.
5-Methoxy-2-methyl-3-(all-trans-polyprenyl)benzene-1,4-diol => 3-Demethylubiquinol. 5-Methoxy-2-methyl-3-(all-trans-polyprenyl)benzene-1,4-diol + Reduced acceptor + Oxygen <=> 3-Demethylubiquinol + Acceptor + H2O (R12067, EC 1.14.99.60). Catalysed by 3-demethoxyubiquinol 3-hydroxylase: LMJF_29_2350.
Coproporphyrin III => Fe-coproporphyrin III. Fe-coproporphyrin III + 2 H+ <=> Coproporphyrin III + Fe2+ (R11329, EC 4.99.1.9). Catalysed by protoporphyrin/coproporphyrin ferrochelatase: LMJF_17_1460.
3-Hydroxy-L-kynurenine => 3-Hydroxyanthranilate. 3-Hydroxy-L-kynurenine + H2O <=> 3-Hydroxyanthranilate + L-Alanine (R02668, EC 3.7.1.3). Catalysed by kynureninase: LMJF_26_2240.
Nicotinate D-ribonucleotide => Deamino-NAD+. ATP + Nicotinate D-ribonucleotide <=> Diphosphate + Deamino-NAD+ (R03005, EC 2.7.7.1, 2.7.7.18). Catalysed by nicotinamide mononucleotide adenylyltransferase: LMJF_17_1340.
Deamino-NAD+ => NAD+. ATP + Deamino-NAD+ + L-Glutamine + H2O <=> AMP + Diphosphate + NAD+ + L-Glutamate (R00257, EC 6.3.5.1). Catalysed by NAD+ synthase (glutamine-hydrolysing): LMJF_32_1670.
3-Methoxy-4-hydroxy-5-polyprenylbenzoate => 2-Polyprenyl-6-methoxyphenol. 3-Methoxy-4-hydroxy-5-polyprenylbenzoate <=> 2-Polyprenyl-6-methoxyphenol + CO2 (R08772, EC 4.1.1.130). Catalysed by 4-hydroxy-3-methoxy-5-polyprenylbenzoate decarboxylase: LMJF_09_1430.
D-Fructose 6-phosphate => D-Mannose 6-phosphate. D-Mannose 6-phosphate <=> D-Fructose 6-phosphate (R00772, EC 5.3.1.8). Catalysed by mannose-6-phosphate isomerase: PMI (LMJF_32_1580).
D-Mannose 6-phosphate <=> D-Mannose 1-phosphate (R01818, EC 5.4.2.8). Catalysed by phosphomannomutase: PMM (LMJF_36_1960).
D-Mannose 1-phosphate => GDP-mannose. GTP + D-Mannose 1-phosphate <=> Diphosphate + GDP-mannose (R00885, EC 2.7.7.13). Catalysed by mannose-1-phosphate guanylyltransferase: GDPMP (LMJF_23_0110).
Dihydropteroate => Dihydrofolate. ATP + Dihydropteroate + L-Glutamate <=> ADP + Orthophosphate + Dihydrofolate (R02237, EC 6.3.2.17). Catalysed by folylpolyglutamate synthase: FPGS (LMJF_36_2610).
Dihydrofolate <=> Tetrahydrofolate. Tetrahydrofolate + NAD+ <=> Dihydrofolate + NADH + H+ (R00936, EC 1.5.1.3). Catalysed by dihydrofolate reductase / thymidylate synthase: DHFR-TS (LMJF_06_0860).
Dihydrofolate <=> Tetrahydrofolate. Tetrahydrofolate + NADP+ <=> Dihydrofolate + NADPH + H+ (R00939, EC 1.5.1.3). Catalysed by dihydrofolate reductase / thymidylate synthase: DHFR-TS.
D-Glucose 1-phosphate => UDP-glucose. UTP + D-Glucose 1-phosphate <=> Diphosphate + UDP-glucose (R00289, EC 2.7.7.9). Catalysed by UTP--glucose-1-phosphate uridylyltransferase: LMJF_18_0990.
D-Glucuronate => L-Gulonate. L-Gulonate + NADP+ <=> D-Glucuronate + NADPH + H+ (R01481, EC 1.1.1.2). Catalysed by alcohol dehydrogenase (NADP+): LMJF_23_0360.
L-Gulono-1,4-lactone => Ascorbate. L-Gulono-1,4-lactone + Oxygen <=> Ascorbate + Hydrogen peroxide (R10053, EC 1.1.3.8). Catalysed by L-gulonolactone oxidase: LMJF_17_1360.
L-Glutamine => Carbamoyl phosphate. 2 ATP + L-Glutamine + HCO3- + H2O <=> 2 ADP + Orthophosphate + L-Glutamate + Carbamoyl phosphate (R00575, EC 6.3.5.5). Catalysed by carbamoyl-phosphate synthase: LMJF_16_0590.
Carbamoyl phosphate => N-Carbamoyl-L-aspartate. Carbamoyl phosphate + L-Aspartate <=> Orthophosphate + N-Carbamoyl-L-aspartate (R01397, EC 2.1.3.2). Catalysed by aspartate carbamoyltransferase catalytic subunit: LMJF_16_0540.
N-Carbamoyl-L-aspartate => (S)-Dihydroorotate. (S)-Dihydroorotate + H2O <=> N-Carbamoyl-L-aspartate (R01993, EC 3.5.2.3). Catalysed by dihydroorotase: LMJF_16_0580.
(S)-Dihydroorotate => Orotate. (S)-Dihydroorotate + Fumarate <=> Orotate + Succinate (R01867, EC 1.3.98.1). Catalysed by dihydroorotate dehydrogenase (fumarate): DHODH (LMJF_16_0530).
Orotate + 5-Phospho-alpha-D-ribose 1-diphosphate => Orotidine 5'-phosphate. Orotidine 5'-phosphate + Diphosphate <=> Orotate + 5-Phospho-alpha-D-ribose 1-diphosphate (R01870, EC 2.4.2.10). Catalysed by uridine monophosphate synthetase: LMJF_16_0550.
Orotidine 5'-phosphate => UMP. Orotidine 5'-phosphate <=> UMP + CO2 (R00965, EC 4.1.1.23). Catalysed by uridine monophosphate synthetase: LMJF_16_0550.
L-Valine <=> 3-Methyl-2-oxobutanoic acid. L-Valine + 2-Oxoglutarate <=> 3-Methyl-2-oxobutanoic acid + L-Glutamate (R01214, EC 2.6.1.42). Catalysed by branched-chain amino acid aminotransferase: LMJF_27_2030.
3-Aminopropanal => beta-Alanine. 3-Aminopropanal + NAD+ + H2O <=> beta-Alanine + NADH + H+ (R00904, EC 1.2.1.3). Catalysed by aldehyde dehydrogenase (NAD+): ALDH2 (LMJF_25_1120).
7,8-Dihydroneopterin 3'-triphosphate => 7,8-Dihydroneopterin. 7,8-Dihydroneopterin 3'-triphosphate + 3 H2O <=> 7,8-Dihydroneopterin + 3 Orthophosphate (R04620, EC 3.1.3.1). Catalysed by alkaline phosphatase D: LMJF_18_1030.
Vitamin K1 epoxide => Phylloquinone. Phylloquinone + Oxidized dithiothreitol + H2O <=> Vitamin K1 epoxide + Dithiothreitol (R03511, EC 1.17.4.4). Catalysed by vitamin-K-epoxide reductase (warfarin-sensitive): LMJF_27_2190.
Heme => Heme O. Heme + H2O + trans,trans-Farnesyl diphosphate <=> Heme O + Diphosphate (R07411, EC 2.5.1.141). Catalysed by heme o synthase: LMJF_23_1520.
Heme O => Heme A. Heme O + H2O + 2 Acceptor <=> Heme A + 2 Reduced acceptor (R07412, EC 1.17.99.9). Catalysed by heme a synthase: LMJF_28_2680.
2,3-Epoxymenaquinone => Menaquinone. 2,3-Epoxymenaquinone + Dithiothreitol <=> Menaquinone + Oxidized dithiothreitol + H2O (R09992, EC 1.17.4.4). Catalysed by vitamin-K-epoxide reductase (warfarin-sensitive): LMJF_27_2190.
NAD+ => NADP+. ATP + NAD+ <=> ADP + NADP+ (R00104, EC 2.7.1.23). Catalysed by NAD+ kinase: LMJF_06_0460.
Dihydrofolate <=> Folate. Dihydrofolate + NAD+ <=> Folate + NADH + H+ (R02235, EC 1.5.1.3). Catalysed by dihydrofolate reductase / thymidylate synthase: DHFR-TS.
Folate => Tetrahydrofolate. Tetrahydrofolate + 2 NAD+ <=> Folate + 2 NADH + 2 H+ (R00937, EC 1.5.1.3). Catalysed by dihydrofolate reductase / thymidylate synthase: DHFR-TS.
Tetrahydrofolate <=> THF-L-glutamate. ATP + Tetrahydrofolate + L-Glutamate <=> ADP + Orthophosphate + THF-L-glutamate (R00942, EC 6.3.2.17). Catalysed by folylpolyglutamate synthase: FPGS.
Folate => Tetrahydrofolate. Tetrahydrofolate + 2 NADP+ <=> Folate + 2 NADPH + 2 H+ (R00940, EC 1.5.1.3). Catalysed by dihydrofolate reductase / thymidylate synthase: DHFR-TS.
Dihydrofolate <=> Folate. Dihydrofolate + NADP+ <=> Folate + NADPH + H+ (R02236, EC 1.5.1.3). Catalysed by dihydrofolate reductase / thymidylate synthase: DHFR-TS.
Enzyme N6-(dihydrolipoyl)lysine <=> Enzyme N6-(lipoyl)lysine. Enzyme N6-(dihydrolipoyl)lysine + NAD+ <=> Enzyme N6-(lipoyl)lysine + NADH + H+ (R07618, EC 1.8.1.4). Catalysed by dihydrolipoyl dehydrogenase: GCVL-1 (LMJF_29_1830), LMJF_31_2640, LMJF_31_2650, GCVL-2 (LMJF_32_3310).
Pyridoxal <=> Pyridoxal phosphate. ATP + Pyridoxal <=> ADP + Pyridoxal phosphate (R00174, EC 2.7.1.35). Catalysed by pyridoxine kinase: LMJF_30_1250.
L-Methionine => S-Adenosyl-L-methionine. Orthophosphate + Diphosphate + S-Adenosyl-L-methionine <=> ATP + L-Methionine + H2O (R00177, EC 2.5.1.6). Catalysed by S-adenosylmethionine synthetase: METK1 (LMJF_30_3500), METK2 (LMJF_30_3520).
Nicotinate => Nicotinate D-ribonucleotide. Nicotinate D-ribonucleotide + Diphosphate + ADP + Orthophosphate <=> Nicotinate + 5-Phospho-alpha-D-ribose 1-diphosphate + ATP + H2O + H+ (R01724, EC 6.3.4.21). Catalysed by nicotinate phosphoribosyltransferase: LMJF_33_0960.
Biopterin => Tetrahydrobiopterin. Tetrahydrobiopterin + 2 NADP+ <=> Biopterin + 2 NADPH + 2 H+ (R01812, EC 1.5.1.33). Catalysed by pteridine reductase: PTR1 (LMJF_23_0270).
Pyridoxine <=> Pyridoxine phosphate. ATP + Pyridoxine <=> ADP + Pyridoxine phosphate (R01909, EC 2.7.1.35). Catalysed by pyridoxine kinase: LMJF_30_1250.
L-Cysteine => [Enzyme]-S-sulfanylcysteine. [Enzyme]-cysteine + L-Cysteine <=> [Enzyme]-S-sulfanylcysteine + L-Alanine (R07460, EC 2.8.1.7). Catalysed by cysteine desulfurase: LMJF_27_1060.
Octanoic acid => [Lipoyl-carrier protein E2]-N6-octanoyl-L-lysine. ATP + Octanoic acid + Lipoyl-carrier protein E2 <=> [Lipoyl-carrier protein E2]-N6-octanoyl-L-lysine + AMP + Diphosphate (R12429, EC 6.3.1.20). Catalysed by lipoate---protein ligase: LMJF_07_1060.
Biopterin => 7,8-Dihydrobiopterin. 7,8-Dihydrobiopterin + NADP+ <=> Biopterin + NADPH + H+ (R12644, EC 1.5.1.33). Catalysed by pteridine reductase: PTR1.
7,8-Dihydrobiopterin => Tetrahydrobiopterin. Tetrahydrobiopterin + NADP+ <=> 7,8-Dihydrobiopterin + NADPH + H+ (R11765, EC 1.5.1.33). Catalysed by pteridine reductase: PTR1.
THF-polyglutamate <=> THF-polyglutamate. ATP + THF-polyglutamate(n) + L-Glutamate <=> ADP + Orthophosphate + THF-polyglutamate(n+1) (R04241, EC 6.3.2.17). Catalysed by folylpolyglutamate synthase: FPGS.

The pathway described above: Biosynthesis of cofactors - Leishmania major
KEGG pathway lma01240
Class: Pathway map

Modules complete in this genome:
Adenine ribonucleotide biosynthesis, IMP => ADP,ATP (M00049)
Pyrimidine ribonucleotide biosynthesis, UMP => UDP/UTP,CDP/CTP (M00052)
C1-unit interconversion, eukaryotes (M00141)
Lipoic acid biosynthesis, plants and bacteria, octanoyl-ACP => dihydrolipoyl-E2/H (M00881)
